# Carbon metabolism - Sulfitobacter alexandrii
KEGG pathway suam01200
Organism: Sulfitobacter alexandrii (Prokaryotes > Bacteria > Alphaproteobacteria > Sulfitobacter)
Projected from a reference pathway through KEGG orthologs, so not all of it need apply to this organism.
Class: Pathway map

Carbon metabolism is the most basic aspect of life. This map presents an overall view of central carbon metabolism, where the number of carbons is shown for each compound denoted by a circle, excluding a cofactor (CoA, CoM, THF, or THMPT) that is replaced by an asterisk. The map contains carbon utilization pathways of glycolysis (map00010), pentose phosphate pathway (map00030), and citrate cycle (map00020), and six known carbon fixation pathways (map00710 and map00720) as well as some pathways of methane metabolism (map00680). The six carbon fixation pathways are: (1) reductive pentose phosphate cycle (Calvin cycle) in plants and cyanobacteria that perform oxygenic photosynthesis, (2) reductive citrate cycle in photosynthetic green sulfur bacteria and some chemolithoautotrophs, (3) 3-hydroxypropionate bi-cycle in photosynthetic green nonsulfur bacteria, two variants of 4-hydroxybutyrate pathways in Crenarchaeota called (4) hydroxypropionate-hydroxybutyrate cycle and (5) dicarboxylate-hydroxybutyrate cycle, and (6) reductive acetyl-CoA pathway in methanogenic bacteria.

Ethylmalonyl pathway (module M00373, complete in this genome)
1. Acetyl-CoA <=> Acetoacetyl-CoA. 2 Acetyl-CoA <=> CoA + Acetoacetyl-CoA (R00238, EC 2.3.1.16, 2.3.1.9). Catalysed by acetyl-CoA C-acetyltransferase: BOO69_02375, BOO69_03155, BOO69_04350, BOO69_15075, BOO69_15785, BOO69_16590, BOO69_17580.
2. Acetoacetyl-CoA <=> (R)-3-Hydroxybutanoyl-CoA. (R)-3-Hydroxybutanoyl-CoA + NADP+ <=> Acetoacetyl-CoA + NADPH + H+ (R01977, EC 1.1.1.36). Catalysed by acetoacetyl-CoA reductase: BOO69_03825.
3. (R)-3-Hydroxybutanoyl-CoA <=> Crotonoyl-CoA. (R)-3-Hydroxybutanoyl-CoA <=> Crotonoyl-CoA + H2O (R03027, EC 4.2.1.55). Catalysed by 3-hydroxybutyryl-CoA dehydratase: BOO69_04000.
4. Crotonoyl-CoA => (2S)-Ethylmalonyl-CoA. (2S)-Ethylmalonyl-CoA + NADP+ <=> Crotonoyl-CoA + CO2 + NADPH + H+ (R09291, EC 1.3.1.85). Catalysed by crotonyl-CoA carboxylase/reductase: BOO69_13585.
5. (2S)-Ethylmalonyl-CoA <=> (2R)-Ethylmalonyl-CoA (R09979, EC 5.1.99.1). Catalysed by methylmalonyl-CoA/ethylmalonyl-CoA epimerase: BOO69_16065.
6. (2R)-Ethylmalonyl-CoA <=> (2S)-Methylsuccinyl-CoA (R09292, EC 5.4.99.63). Catalysed by ethylmalonyl-CoA mutase: BOO69_13595.
7. (2S)-Methylsuccinyl-CoA => 2-Methylfumaryl-CoA. (2S)-Methylsuccinyl-CoA + Electron-transferring flavoprotein <=> 2-Methylfumaryl-CoA + Reduced electron-transferring flavoprotein (R09293, EC 1.3.8.12). Catalysed by (2S)-methylsuccinyl-CoA dehydrogenase: BOO69_01730.
8. 2-Methylfumaryl-CoA <=> L-erythro-3-Methylmalyl-CoA. L-erythro-3-Methylmalyl-CoA <=> 2-Methylfumaryl-CoA + H2O (R05076, EC 4.2.1.148). Catalysed by 2-methylfumaryl-CoA hydratase: BOO69_13695.
9. L-erythro-3-Methylmalyl-CoA <=> Propanoyl-CoA + Glyoxylate. Propanoyl-CoA + Glyoxylate <=> L-erythro-3-Methylmalyl-CoA (R00934, EC 4.1.3.24). Catalysed by malyl-CoA/(S)-citramalyl-CoA lyase: BOO69_01375.
10. Glyoxylate <=> L-Malyl-CoA. L-Malyl-CoA <=> Acetyl-CoA + Glyoxylate (R00473, EC 4.1.3.24). Catalysed by malyl-CoA/(S)-citramalyl-CoA lyase: BOO69_01375.
11. L-Malyl-CoA => (S)-Malate. L-Malyl-CoA + H2O <=> (S)-Malate + CoA (R10612, EC 3.1.2.30). Catalysed by (3S)-malyl-CoA thioesterase: BOO69_13680.
12. From the product of step 9: Propanoyl-CoA => (S)-Methylmalonyl-CoA. ATP + Propanoyl-CoA + HCO3- <=> ADP + Orthophosphate + (S)-Methylmalonyl-CoA (R01859, EC 6.4.1.3). Catalysed by propionyl-CoA carboxylase alpha subunit: BOO69_05145; propionyl-CoA carboxylase beta subunit: BOO69_05115; acetyl-CoA/propionyl-CoA/long-chain acyl-CoA carboxylase, biotin carboxylase, biotin carboxyl carrier protein: BOO69_21765.
13. (S)-Methylmalonyl-CoA => (R)-Methylmalonyl-CoA. (R)-Methylmalonyl-CoA <=> (S)-Methylmalonyl-CoA (R02765, EC 5.1.99.1). Catalysed by methylmalonyl-CoA/ethylmalonyl-CoA epimerase: BOO69_16065.
14. (R)-Methylmalonyl-CoA <=> Succinyl-CoA (R00833, EC 5.4.99.2). Catalysed by methylmalonyl-CoA mutase: BOO69_05165.

Citrate cycle (TCA cycle, Krebs cycle) (module M00009, complete in this genome)
1. Acetyl-CoA + Oxaloacetate <=> Citrate. Citrate + CoA <=> Acetyl-CoA + H2O + Oxaloacetate (R00351, EC 2.3.3.1). Catalysed by citrate synthase: BOO69_06880, BOO69_21485, BOO69_21620.
2. Citrate => Isocitrate. Citrate <=> cis-Aconitate + H2O (R01325, EC 4.2.1.3). Catalysed by aconitate hydratase: BOO69_11465. Then: Isocitrate <=> cis-Aconitate + H2O (R01900, EC 4.2.1.3). Catalysed by aconitate hydratase: BOO69_11465. Alternatively: Citrate <=> Isocitrate (R01324, EC 4.2.1.3). Catalysed by aconitate hydratase: BOO69_11465.
3. Isocitrate => 2-Oxoglutarate. Isocitrate + NADP+ <=> Oxalosuccinate + NADPH + H+ (R01899, EC 1.1.1.42). Catalysed by isocitrate dehydrogenase: BOO69_08075. Then: Oxalosuccinate <=> 2-Oxoglutarate + CO2 (R00268, EC 1.1.1.42). Catalysed by isocitrate dehydrogenase: BOO69_08075. Alternatively: Isocitrate + NADP+ <=> 2-Oxoglutarate + CO2 + NADPH + H+ (R00267, EC 1.1.1.42). Catalysed by isocitrate dehydrogenase: BOO69_08075.
4. 2-Oxoglutarate + Enzyme N6-(lipoyl)lysine => [Dihydrolipoyllysine-residue succinyltransferase] S-succinyldihydrolipoyllysine. 2-Oxoglutarate + Thiamin diphosphate <=> 3-Carboxy-1-hydroxypropyl-ThPP + CO2 (R00621, EC 1.2.4.2). Catalysed by 2-oxoglutarate dehydrogenase E1 component: BOO69_13750. Then: 3-Carboxy-1-hydroxypropyl-ThPP + Enzyme N6-(lipoyl)lysine <=> [Dihydrolipoyllysine-residue succinyltransferase] S-succinyldihydrolipoyllysine + Thiamin diphosphate (R03316, EC 1.2.4.2). Catalysed by 2-oxoglutarate dehydrogenase E1 component: BOO69_13750. Alternatively: 2-Oxoglutarate + Enzyme N6-(lipoyl)lysine <=> [Dihydrolipoyllysine-residue succinyltransferase] S-succinyldihydrolipoyllysine + CO2 (R01700, EC 1.2.4.2). Catalysed by 2-oxoglutarate dehydrogenase E1 component: BOO69_13750.
5. [Dihydrolipoyllysine-residue succinyltransferase] S-succinyldihydrolipoyllysine => Succinyl-CoA + Enzyme N6-(dihydrolipoyl)lysine. Succinyl-CoA + Enzyme N6-(dihydrolipoyl)lysine <=> CoA + [Dihydrolipoyllysine-residue succinyltransferase] S-succinyldihydrolipoyllysine (R02570, EC 2.3.1.61). Catalysed by 2-oxoglutarate dehydrogenase E2 component (dihydrolipoamide succinyltransferase): BOO69_13755.
6. Enzyme N6-(dihydrolipoyl)lysine => Enzyme N6-(lipoyl)lysine. Enzyme N6-(dihydrolipoyl)lysine + NAD+ <=> Enzyme N6-(lipoyl)lysine + NADH + H+ (R07618, EC 1.8.1.4). Catalysed by dihydrolipoyl dehydrogenase: BOO69_10485, BOO69_13775.
7. Succinyl-CoA <=> Succinate. ATP + Succinate + CoA <=> ADP + Orthophosphate + Succinyl-CoA (R00405, EC 6.2.1.5). Catalysed by succinyl-CoA synthetase alpha subunit: BOO69_13735; succinyl-CoA synthetase beta subunit: BOO69_13715.
8. Succinate <=> Fumarate. Quinone + Succinate <=> Hydroquinone + Fumarate (R02164, EC 1.3.5.1). Catalysed by succinate dehydrogenase flavoprotein subunit: BOO69_13645; succinate dehydrogenase iron-sulfur subunit: BOO69_13630; succinate dehydrogenase cytochrome b subunit: BOO69_13655; succinate dehydrogenase membrane anchor subunit: BOO69_13650.
9. Fumarate <=> (S)-Malate. (S)-Malate <=> Fumarate + H2O (R01082, EC 4.2.1.2). Catalysed by fumarate hydratase, class II: BOO69_07560.
10. (S)-Malate <=> Oxaloacetate. (S)-Malate + NAD+ <=> Oxaloacetate + NADH + H+ (R00342, EC 1.1.1.37). Catalysed by malate dehydrogenase: BOO69_13660.

Glycolysis, core module involving three-carbon compounds (module M00002, complete in this genome)
1. Glycerone phosphate <=> D-Glyceraldehyde 3-phosphate. D-Glyceraldehyde 3-phosphate <=> Glycerone phosphate (R01015, EC 5.3.1.1). Catalysed by triosephosphate isomerase (TIM): BOO69_07080.
2. D-Glyceraldehyde 3-phosphate <=> 3-Phospho-D-glyceroyl phosphate. D-Glyceraldehyde 3-phosphate + Orthophosphate + NAD+ <=> 3-Phospho-D-glyceroyl phosphate + NADH + H+ (R01061, EC 1.2.1.12). Catalysed by glyceraldehyde 3-phosphate dehydrogenase (phosphorylating): BOO69_06935, BOO69_10415, BOO69_13860.
3. 3-Phospho-D-glyceroyl phosphate <=> 3-Phospho-D-glycerate. ATP + 3-Phospho-D-glycerate <=> ADP + 3-Phospho-D-glyceroyl phosphate (R01512, EC 2.7.2.3). Catalysed by phosphoglycerate kinase: BOO69_10540.
4. 3-Phospho-D-glycerate <=> 2-Phospho-D-glycerate. 2-Phospho-D-glycerate <=> 3-Phospho-D-glycerate (R01518, EC 5.4.2.11, 5.4.2.12). Catalysed by 2,3-bisphosphoglycerate-independent phosphoglycerate mutase: BOO69_17010; 2,3-bisphosphoglycerate-dependent phosphoglycerate mutase: BOO69_03125.
5. 2-Phospho-D-glycerate <=> Phosphoenolpyruvate. 2-Phospho-D-glycerate <=> Phosphoenolpyruvate + H2O (R00658, EC 4.2.1.11). Catalysed by enolase 1/2/3: BOO69_10125.
6. Phosphoenolpyruvate => Pyruvate. ATP + Pyruvate <=> ADP + Phosphoenolpyruvate (R00200, EC 2.7.1.40). Catalysed by pyruvate kinase: BOO69_15875.

Pentose phosphate pathway, oxidative phase, glucose-6P => ribulose-5P (module M00006, complete in this genome)
1. beta-D-Glucose 6-phosphate => D-Glucono-1,5-lactone 6-phosphate. beta-D-Glucose 6-phosphate + NADP+ <=> D-Glucono-1,5-lactone 6-phosphate + NADPH + H+ (R02736, EC 1.1.1.363, 1.1.1.49). Catalysed by glucose-6-phosphate 1-dehydrogenase: BOO69_07945. Alternatively: beta-D-Glucose 6-phosphate + NAD+ <=> D-Glucono-1,5-lactone 6-phosphate + NADH + H+ (R10907, EC 1.1.1.363). Catalysed by glucose-6-phosphate 1-dehydrogenase: BOO69_07945.
2. D-Glucono-1,5-lactone 6-phosphate => 6-Phospho-D-gluconate. D-Glucono-1,5-lactone 6-phosphate + H2O <=> 6-Phospho-D-gluconate (R02035, EC 3.1.1.31). Catalysed by 6-phosphogluconolactonase: BOO69_07950.
3. 6-Phospho-D-gluconate => D-Ribulose 5-phosphate. 6-Phospho-D-gluconate + NADP+ <=> D-Ribulose 5-phosphate + CO2 + NADPH + H+ (R01528, EC 1.1.1.44). Catalysed by 6-phosphogluconate dehydrogenase: BOO69_03650. Alternatively: 6-Phospho-D-gluconate + NAD+ <=> D-Ribulose 5-phosphate + CO2 + NADH + H+ (R10221, EC 1.1.1.343). Catalysed by 6-phosphogluconate dehydrogenase: BOO69_03650.

Pentose phosphate pathway, non-oxidative phase, fructose-6P => ribose-5P (module M00007, complete in this genome)
1. D-Fructose 6-phosphate + D-Glyceraldehyde 3-phosphate <=> D-Erythrose 4-phosphate + D-Xylulose 5-phosphate (R01067, EC 2.2.1.1). Catalysed by transketolase: BOO69_06945.
2. D-Erythrose 4-phosphate + D-Fructose 6-phosphate <=> Sedoheptulose 7-phosphate + D-Glyceraldehyde 3-phosphate. Sedoheptulose 7-phosphate + D-Glyceraldehyde 3-phosphate <=> D-Erythrose 4-phosphate + D-Fructose 6-phosphate (R08575, EC 2.2.1.2). Catalysed by transaldolase: BOO69_13115.
3. Sedoheptulose 7-phosphate + D-Glyceraldehyde 3-phosphate <=> D-Ribose 5-phosphate + D-Xylulose 5-phosphate (R01641, EC 2.2.1.1). Catalysed by transketolase: BOO69_06945.
4. D-Xylulose 5-phosphate <=> D-Ribulose 5-phosphate. D-Ribulose 5-phosphate <=> D-Xylulose 5-phosphate (R01529, EC 5.1.3.1). Catalysed by ribulose-phosphate 3-epimerase: BOO69_14710.
5. D-Ribulose 5-phosphate <=> D-Ribose 5-phosphate. Reaction R01056. No gene is listed for this step.

Entner-Doudoroff pathway, glucose-6P => glyceraldehyde-3P + pyruvate (module M00008, complete in this genome)
1. beta-D-Glucose 6-phosphate => D-Glucono-1,5-lactone 6-phosphate. Reaction R02736 (BOO69_07945), as in step 1 of module M00006.
2. D-Glucono-1,5-lactone 6-phosphate => 6-Phospho-D-gluconate. Reaction R02035 (BOO69_07950), as in step 2 of module M00006.
3. 6-Phospho-D-gluconate => 2-Dehydro-3-deoxy-6-phospho-D-gluconate. 6-Phospho-D-gluconate <=> 2-Dehydro-3-deoxy-6-phospho-D-gluconate + H2O (R02036, EC 4.2.1.12). Catalysed by phosphogluconate dehydratase: BOO69_14565.
4. 2-Dehydro-3-deoxy-6-phospho-D-gluconate <=> D-Glyceraldehyde 3-phosphate + Pyruvate (R05605, EC 4.1.2.14). Catalysed by 2-dehydro-3-deoxyphosphogluconate aldolase / (4S)-4-hydroxy-2-oxoglutarate aldolase: BOO69_14560.

Glycine cleavage system (module M00621, complete in this genome)
1. Glycine + Lipoylprotein <=> [Protein]-S8-aminomethyldihydrolipoyllysine + CO2 (R03425, EC 1.4.4.2). Catalysed by glycine cleavage system P protein (glycine dehydrogenase): BOO69_15470.
2. [Protein]-S8-aminomethyldihydrolipoyllysine + Tetrahydrofolate <=> Dihydrolipoylprotein + 5,10-Methylenetetrahydrofolate + Ammonia (R04125, EC 2.1.2.10). Catalysed by glycine cleavage system T protein (aminomethyltransferase): BOO69_07210, gcvT (BOO69_15480).
3. Dihydrolipoylprotein => Lipoylprotein. Dihydrolipoylprotein + NAD+ <=> Lipoylprotein + NADH + H+ (R03815, EC 1.8.1.4). Catalysed by dihydrolipoyl dehydrogenase: BOO69_10485, BOO69_13775.
4. From the substrate of step 2: Glycine + Tetrahydrofolate => Ammonia + 5,10-Methylenetetrahydrofolate. Glycine + Tetrahydrofolate + NAD+ <=> 5,10-Methylenetetrahydrofolate + Ammonia + CO2 + NADH + H+ (R01221, EC 1.4.1.27). Catalysed by glycine cleavage system P protein (glycine dehydrogenase): BOO69_15470; dihydrolipoyl dehydrogenase: BOO69_10485, BOO69_13775; glycine cleavage system T protein (aminomethyltransferase): BOO69_07210, gcvT; glycine cleavage system H protein: BOO69_15475.

Serine biosynthesis, glycerate-3P => serine (module M00020, complete in this genome)
1. 3-Phospho-D-glycerate => 3-Phosphonooxypyruvate. 3-Phospho-D-glycerate + NAD+ <=> 3-Phosphonooxypyruvate + NADH + H+ (R01513, EC 1.1.1.95). Catalysed by D-3-phosphoglycerate dehydrogenase / 2-oxoglutarate reductase: BOO69_17540.
2. 3-Phosphonooxypyruvate => O-Phospho-L-serine. O-Phospho-L-serine + 2-Oxoglutarate <=> 3-Phosphonooxypyruvate + L-Glutamate (R04173, EC 2.6.1.52). Catalysed by phosphoserine aminotransferase: BOO69_17535.
3. O-Phospho-L-serine => L-Serine. O-Phospho-L-serine + H2O <=> L-Serine + Orthophosphate (R00582, EC 3.1.3.3). Catalysed by phosphoserine phosphatase: BOO69_17530.

3-Hydroxypropionate bi-cycle (module M00376, partly present)
1. Acetyl-CoA => Malonyl-CoA. ATP + Acetyl-CoA + HCO3- <=> ADP + Orthophosphate + Malonyl-CoA (R00742, EC 6.4.1.2). Catalysed by acetyl-CoA carboxylase, biotin carboxylase subunit: BOO69_10840, BOO69_18660; acetyl-CoA carboxylase carboxyl transferase subunit alpha: BOO69_01370; acetyl-CoA carboxylase carboxyl transferase subunit beta: BOO69_16955; acetyl-CoA carboxylase biotin carboxyl carrier protein: BOO69_10835, BOO69_18665; acetyl-CoA/propionyl-CoA/long-chain acyl-CoA carboxylase, biotin carboxylase, biotin carboxyl carrier protein: BOO69_21765.
2. Malonyl-CoA => 3-Oxopropanoate. Reaction R00740. No gene is listed for this step.
3. 3-Oxopropanoate => 3-Hydroxypropanoate. Reaction R09289. No gene is listed for this step.
4. 3-Hydroxypropanoate => 3-Hydroxypropionyl-CoA. Reaction R09286. No gene is listed for this step.
5. 3-Hydroxypropionyl-CoA => Propenoyl-CoA. 3-Hydroxypropionyl-CoA <=> Propenoyl-CoA + H2O (R03045, EC 4.2.1.17). Catalysed by 3-hydroxyacyl-CoA dehydrogenase / enoyl-CoA hydratase / 3-hydroxybutyryl-CoA epimerase: BOO69_04340, BOO69_15080.
6. Propenoyl-CoA => Propanoyl-CoA. Reaction R00919. No gene is listed for this step.
7. Propanoyl-CoA => (S)-Methylmalonyl-CoA. Reaction R01859 (BOO69_05145, BOO69_05115, BOO69_21765), as in step 12 of module M00373.
8. (S)-Methylmalonyl-CoA => (R)-Methylmalonyl-CoA. Reaction R02765 (BOO69_16065), as in step 13 of module M00373.
9. (R)-Methylmalonyl-CoA => Succinyl-CoA. Reaction R00833 (BOO69_05165), as in step 14 of module M00373.
10. Succinyl-CoA <=> Succinate. Reaction R00406. No gene is listed for this step.
11. Succinate <=> Fumarate. Reaction R02164 (BOO69_13645, BOO69_13630, BOO69_13655, BOO69_13650), as in step 8 of module M00009.
12. Fumarate <=> (S)-Malate. Reaction R01082 (BOO69_07560), as in step 9 of module M00009.
13. (S)-Malate <=> L-Malyl-CoA. Reaction R00406. No gene is listed for this step.
14. L-Malyl-CoA <=> Acetyl-CoA + Glyoxylate. Reaction R00473 (BOO69_01375), as in step 10 of module M00373.
15. From the product of step 6: Propanoyl-CoA <=> L-erythro-3-Methylmalyl-CoA. Reaction R00934 (BOO69_01375), as in step 9 of module M00373.
16. L-erythro-3-Methylmalyl-CoA <=> 2-Methylfumaryl-CoA. Reaction R05076 (BOO69_13695), as in step 8 of module M00373.
17. 2-Methylfumaryl-CoA => 3-Methylfumaryl-CoA. Reaction R09283. No gene is listed for this step.
18. 3-Methylfumaryl-CoA => (3S)-Citramalyl-CoA. 3-Methylfumaryl-CoA + H2O <=> (3S)-Citramalyl-CoA (R09282, EC 4.2.1.153). Catalysed by 3-methylfumaryl-CoA hydratase: BOO69_01195, BOO69_21610.
19. (3S)-Citramalyl-CoA <=> Acetyl-CoA + Pyruvate (R00237, EC 4.1.3.25). Catalysed by malyl-CoA/(S)-citramalyl-CoA lyase: BOO69_01375.

Reductive pentose phosphate cycle (Calvin cycle) (module M00165, partly present)
1. CO2 + D-Ribulose 1,5-bisphosphate => 3-Phospho-D-glycerate. Reaction R00024. No gene is listed for this step.
2. 3-Phospho-D-glycerate <=> 3-Phospho-D-glyceroyl phosphate. Reaction R01512 (BOO69_10540), as in step 3 of module M00002.
3. 3-Phospho-D-glyceroyl phosphate <=> D-Glyceraldehyde 3-phosphate. Reaction R01061 (BOO69_06935, BOO69_10415, BOO69_13860), as in step 2 of module M00002.
4. D-Glyceraldehyde 3-phosphate <=> Glycerone phosphate. Reaction R01015 (BOO69_07080), as in step 1 of module M00002.
5. D-Glyceraldehyde 3-phosphate + Glycerone phosphate <=> D-Fructose 1,6-bisphosphate. D-Fructose 1,6-bisphosphate <=> Glycerone phosphate + D-Glyceraldehyde 3-phosphate (R01068, EC 4.1.2.13). Catalysed by fructose-bisphosphate aldolase, class I: BOO69_07540.
6. D-Fructose 1,6-bisphosphate => D-Fructose 6-phosphate. D-Fructose 1,6-bisphosphate + H2O <=> D-Fructose 6-phosphate + Orthophosphate (R00762, EC 3.1.3.11). Catalysed by fructose-1,6-bisphosphatase II / sedoheptulose-1,7-bisphosphatase: BOO69_05750.
7. D-Fructose 6-phosphate + D-Glyceraldehyde 3-phosphate <=> D-Erythrose 4-phosphate + D-Xylulose 5-phosphate. Reaction R01067 (BOO69_06945), as in step 1 of module M00007.
8. D-Erythrose 4-phosphate + Glycerone phosphate => Sedoheptulose 1,7-bisphosphate. Sedoheptulose 1,7-bisphosphate <=> Glycerone phosphate + D-Erythrose 4-phosphate (R01829, EC 4.1.2.13). Catalysed by fructose-bisphosphate aldolase, class I: BOO69_07540.
9. From the product of step 7: D-Erythrose 4-phosphate + D-Fructose 6-phosphate <=> Sedoheptulose 7-phosphate + D-Glyceraldehyde 3-phosphate. Reaction R08575 (BOO69_13115), as in step 2 of module M00007.
10. From the product of step 8: Sedoheptulose 1,7-bisphosphate => Sedoheptulose 7-phosphate. Sedoheptulose 1,7-bisphosphate + H2O <=> Sedoheptulose 7-phosphate + Orthophosphate (R01845, EC 3.1.3.11, 3.1.3.37). Catalysed by fructose-1,6-bisphosphatase II / sedoheptulose-1,7-bisphosphatase: BOO69_05750.
11. Sedoheptulose 7-phosphate + D-Glyceraldehyde 3-phosphate <=> D-Ribose 5-phosphate + D-Xylulose 5-phosphate. Reaction R01641 (BOO69_06945), as in step 3 of module M00007.
12. D-Ribose 5-phosphate <=> D-Ribulose 5-phosphate. Reaction R01056. No gene is listed for this step.
13. From the product of step 11: D-Xylulose 5-phosphate <=> D-Ribulose 5-phosphate. Reaction R01529 (BOO69_14710), as in step 4 of module M00007.
14. D-Ribulose 5-phosphate => D-Ribulose 1,5-bisphosphate. Reaction R01523. No gene is listed for this step.

Photorespiration (module M00532, partly present)
1. D-Ribulose 1,5-bisphosphate => 2-Phosphoglycolate + 3-Phospho-D-glycerate. Reaction R03140. No gene is listed for this step.
2. 2-Phosphoglycolate => Glycolate. Reaction R01334. No gene is listed for this step.
3. Glycolate + Oxygen => Glyoxylate + Hydrogen peroxide. Reaction R00475. No gene is listed for this step.
4. Hydrogen peroxide => Oxygen. 2 Hydrogen peroxide <=> Oxygen + 2 H2O (R00009, EC 1.11.1.6). Catalysed by catalase: BOO69_15855.
5. From the product of step 3: Glyoxylate + L-Glutamate => 2-Oxoglutarate + Glycine. Glycine + 2-Oxoglutarate <=> Glyoxylate + L-Glutamate (R00372, EC 2.6.1.44). Catalysed by alanine-glyoxylate transaminase / serine-glyoxylate transaminase / serine-pyruvate transaminase: BOO69_12570.
- Alternative to step 5: Glyoxylate => Glycine. L-Alanine + Glyoxylate <=> Pyruvate + Glycine (R00369, EC 2.6.1.44). Catalysed by alanine-glyoxylate transaminase / serine-glyoxylate transaminase / serine-pyruvate transaminase: BOO69_12570.
6. Glycine => L-Serine. 5,10-Methylenetetrahydrofolate + Glycine + H2O <=> Tetrahydrofolate + L-Serine (R00945, EC 2.1.2.1). Catalysed by glycine hydroxymethyltransferase: glyA (BOO69_04200), BOO69_12800.
7. L-Serine + Glyoxylate <=> Hydroxypyruvate + Glycine (R00588, EC 2.6.1.45). Catalysed by alanine-glyoxylate transaminase / serine-glyoxylate transaminase / serine-pyruvate transaminase: BOO69_12570.
8. Hydroxypyruvate => D-Glycerate. Reaction R01388 or R01392. No gene is listed for this step.
9. D-Glycerate => 3-Phospho-D-glycerate. Reaction R01514. No gene is listed for this step.
10. From the product of step 7: Glycine => Ammonia. Reaction R01221 (BOO69_15470, BOO69_10485, BOO69_13775, BOO69_07210, gcvT, BOO69_15475), as in step 4 of module M00621.

Further reactions
- Crotonoyl-CoA <=> (S)-3-Hydroxybutanoyl-CoA. (S)-3-Hydroxybutanoyl-CoA <=> Crotonoyl-CoA + H2O (R03026, EC 4.2.1.150, 4.2.1.17). Catalysed by short-chain-enoyl-CoA hydratase: BOO69_00015, BOO69_02385, BOO69_20725; 3-hydroxyacyl-CoA dehydrogenase / enoyl-CoA hydratase / 3-hydroxybutyryl-CoA epimerase: BOO69_04340, BOO69_15080.
- (S)-3-Hydroxybutanoyl-CoA <=> Acetoacetyl-CoA. (S)-3-Hydroxybutanoyl-CoA + NAD+ <=> Acetoacetyl-CoA + NADH + H+ (R01975, EC 1.1.1.35). Catalysed by 3-hydroxyacyl-CoA dehydrogenase / enoyl-CoA hydratase / 3-hydroxybutyryl-CoA epimerase: BOO69_04340, BOO69_15080; 3-hydroxyacyl-CoA dehydrogenase: BOO69_03245, BOO69_14740, BOO69_22525.
- Pyruvate => Oxaloacetate. ATP + Pyruvate + HCO3- <=> ADP + Orthophosphate + Oxaloacetate (R00344, EC 6.4.1.1). Catalysed by pyruvate carboxylase: BOO69_06100.
- alpha-D-Glucose 6-phosphate <=> D-Fructose 6-phosphate (R13199, EC 5.3.1.9). Catalysed by glucose-6-phosphate isomerase: BOO69_07955.
- Acetyl phosphate <=> Acetyl-CoA. Acetyl-CoA + Orthophosphate <=> CoA + Acetyl phosphate (R00230, EC 2.3.1.8). Catalysed by phosphate acetyltransferase: BOO69_01250.
- Acetate => Acetyl-CoA. ATP + Acetate + CoA <=> AMP + Diphosphate + Acetyl-CoA (R00235, EC 6.2.1.1). Catalysed by acetyl-CoA synthetase: BOO69_11825, BOO69_21710.
- Formate + Tetrahydrofolate => 10-Formyltetrahydrofolate. Tetrahydrofolate + Formate + ATP <=> ADP + Orthophosphate + 10-Formyltetrahydrofolate (R00943, EC 6.3.4.3). Catalysed by formate--tetrahydrofolate ligase: BOO69_13005.
- 10-Formyltetrahydrofolate => 5,10-Methenyltetrahydrofolate. 5,10-Methenyltetrahydrofolate + H2O <=> 10-Formyltetrahydrofolate + H+ (R01655, EC 3.5.4.9). Catalysed by methylenetetrahydrofolate dehydrogenase (NADP+) / methenyltetrahydrofolate cyclohydrolase: BOO69_13000.
- 5,10-Methenyltetrahydrofolate => 5,10-Methylenetetrahydrofolate. 5,10-Methylenetetrahydrofolate + NADP+ <=> 5,10-Methenyltetrahydrofolate + NADPH (R01220, EC 1.5.1.5). Catalysed by methylenetetrahydrofolate dehydrogenase (NADP+) / methenyltetrahydrofolate cyclohydrolase: BOO69_13000.
- 5,10-Methylenetetrahydrofolate => 5-Methyltetrahydrofolate. 5-Methyltetrahydrofolate + NAD+ <=> 5,10-Methylenetetrahydrofolate + NADH + H+ (R07168, EC 1.5.1.54). Catalysed by methylenetetrahydrofolate reductase (NADH): BOO69_08770, BOO69_12530.
- 3-Oxopropanoate => Acetyl-CoA. 3-Oxopropanoate + CoA + NAD+ <=> Acetyl-CoA + CO2 + NADH + H+ (R00705, EC 1.2.1.18, 1.2.1.27). Catalysed by malonate-semialdehyde dehydrogenase (acetylating) / methylmalonate-semialdehyde dehydrogenase: BOO69_10435.
- 3-Oxopropanoate => Acetyl-CoA. 3-Oxopropanoate + CoA + NADP+ <=> Acetyl-CoA + CO2 + NADPH + H+ (R00706, EC 1.2.1.18). Catalysed by malonate-semialdehyde dehydrogenase (acetylating) / methylmalonate-semialdehyde dehydrogenase: BOO69_10435.
- Trimethylamine => 2-(Methylthio)ethanesulfonate. Trimethylamine + Coenzyme M <=> 2-(Methylthio)ethanesulfonate + Dimethylamine (R09124, EC 2.1.1.250). Catalysed by trimethylamine---corrinoid protein Co-methyltransferase: BOO69_05645, BOO69_07650, BOO69_10335, BOO69_14975.
- Oxaloacetate => Phosphoenolpyruvate. ATP + Oxaloacetate <=> ADP + Phosphoenolpyruvate + CO2 (R00341, EC 4.1.1.49). Catalysed by phosphoenolpyruvate carboxykinase (ATP): BOO69_01750.
- (S)-Malate <=> Pyruvate + CO2. (S)-Malate + NADP+ <=> Pyruvate + CO2 + NADPH + H+ (R00216, EC 1.1.1.40). Catalysed by malate dehydrogenase (oxaloacetate-decarboxylating)(NADP+): BOO69_04250, BOO69_18060.
- L-Serine => O-Acetyl-L-serine. L-Serine + Acetyl-CoA <=> O-Acetyl-L-serine + CoA (R00586, EC 2.3.1.30). Catalysed by serine O-acetyltransferase: BOO69_10575.
- D-Ribose 5-phosphate <=> 5-Phospho-alpha-D-ribose 1-diphosphate. ATP + D-Ribose 5-phosphate <=> AMP + 5-Phospho-alpha-D-ribose 1-diphosphate (R01049, EC 2.7.6.1). Catalysed by ribose-phosphate pyrophosphokinase: BOO69_03970.
- 2-Oxoglutarate <=> L-Glutamate. L-Glutamate + NADP+ + H2O <=> 2-Oxoglutarate + Ammonia + NADPH + H+ (R00248, EC 1.4.1.3). Catalysed by glutamate dehydrogenase (NAD(P)+): BOO69_12315.
- (Z)-But-2-ene-1,2,3-tricarboxylate <=> (2S,3R)-3-Hydroxybutane-1,2,3-tricarboxylate. (2S,3R)-3-Hydroxybutane-1,2,3-tricarboxylate <=> (Z)-But-2-ene-1,2,3-tricarboxylate + H2O (R04425, EC 4.2.1.99). Catalysed by aconitate hydratase A / 2-methylisocitrate dehydratase: BOO69_11465.
- (S)-Malate <=> Acetyl-CoA + Glyoxylate. (S)-Malate + CoA <=> Acetyl-CoA + H2O + Glyoxylate (R00472, EC 2.3.3.9). Catalysed by malate synthase: BOO69_06395.
- Pyruvate => Acetyl-CoA. Pyruvate + CoA + NAD+ <=> Acetyl-CoA + CO2 + NADH + H+ (R00209, EC 1.2.1.104). Catalysed by pyruvate dehydrogenase E1 component subunit alpha: BOO69_10555; pyruvate dehydrogenase E1 component subunit beta: BOO69_10560; pyruvate dehydrogenase E1 component: BOO69_02795; dihydrolipoyl dehydrogenase: BOO69_10485, BOO69_13775; pyruvate dehydrogenase E2 component (dihydrolipoyllysine-residue acetyltransferase): BOO69_10570.
- (S)-3-Hydroxybutanoyl-CoA <=> Acetoacetyl-CoA. (S)-3-Hydroxybutanoyl-CoA + NADP+ <=> Acetoacetyl-CoA + NADPH + H+ (R01976, EC 1.1.1.157). Catalysed by 3-hydroxybutyryl-CoA dehydrogenase: BOO69_01790, BOO69_02960.
- 2-Oxoglutarate => Succinyl-CoA. 2-Oxoglutarate + CoA + NAD+ <=> Succinyl-CoA + CO2 + NADH + H+ (R08549, EC 1.2.1.105). Catalysed by 2-oxoglutarate dehydrogenase E1 component: BOO69_13750; dihydrolipoyl dehydrogenase: BOO69_10485, BOO69_13775; 2-oxoglutarate dehydrogenase E2 component (dihydrolipoamide succinyltransferase): BOO69_13755.
- alpha-D-Glucose 6-phosphate <=> beta-D-Fructose 6-phosphate (R02740, EC 5.3.1.9). Catalysed by glucose-6-phosphate isomerase: BOO69_07955.
- L-Serine => Ammonia + Pyruvate. L-Serine <=> Pyruvate + Ammonia (R00220, EC 4.3.1.17, 4.3.1.19). Catalysed by L-serine dehydratase: BOO69_05800; threonine dehydratase: BOO69_04490, BOO69_15105, BOO69_18220.
- Dimethylamine => Methylamine. Dimethylamine + H2O + Electron-transferring flavoprotein <=> Methylamine + Formaldehyde + Reduced electron-transferring flavoprotein (R01588, EC 1.5.8.1). Catalysed by dimethylamine/trimethylamine dehydrogenase: BOO69_07220.
- Trimethylamine => Dimethylamine. Trimethylamine + H2O + Electron-transferring flavoprotein <=> Dimethylamine + Formaldehyde + Reduced electron-transferring flavoprotein (R02511, EC 1.5.8.2). Catalysed by dimethylamine/trimethylamine dehydrogenase: BOO69_07220.
- Formaldehyde => Formate. S-Formylglutathione + H2O <=> Formate + Glutathione (R00527, EC 3.1.2.12). Catalysed by S-formylglutathione hydrolase: BOO69_16910.
- Formaldehyde => Formate. S-(Hydroxymethyl)glutathione + NAD+ <=> S-Formylglutathione + NADH + H+ (R06983, EC 1.1.1.284). Catalysed by S-(hydroxymethyl)glutathione dehydrogenase / alcohol dehydrogenase: BOO69_04470, BOO69_04745.
- D-Glucono-1,5-lactone => D-Gluconic acid. D-Glucono-1,5-lactone + H2O <=> D-Gluconic acid (R01519, EC 3.1.1.17). Catalysed by gluconolactonase: BOO69_11015.

Modules complete in this genome
- Serine biosynthesis, glycerate-3P => serine (M00020)
- Cysteine biosynthesis, serine => cysteine (M00021)
- Citrate cycle, first carbon oxidation, oxaloacetate => 2-oxoglutarate (M00010)
- Citrate cycle, second carbon oxidation, 2-oxoglutarate => oxaloacetate (M00011)
- Glycolysis, core module involving three-carbon compounds (M00002)
- PRPP biosynthesis, ribose-5P => PRPP (M00005)
- Pentose phosphate pathway, oxidative phase, glucose-6P => ribulose-5P (M00006)
- Pentose phosphate pathway, non-oxidative phase, fructose-6P => ribose-5P (M00007)
- Entner-Doudoroff pathway, glucose-6P => glyceraldehyde-3P + pyruvate (M00008)
- Citrate cycle (TCA cycle, Krebs cycle) (M00009)
- Ethylmalonyl pathway (M00373)
- Propanoyl-CoA metabolism, propanoyl-CoA => succinyl-CoA (M00741)
- Glycine cleavage system (M00621)
- Pyruvate oxidation, pyruvate => acetyl-CoA (M00307)
